Diaphorobacter-nitroreducens (paromita98/RECONSTRUCTION-OF-GENOME-SCALE-METABOLIC-MODEL): trehalose degradation V
Organism: Diaphorobacter nitroreducens
8 reactions.

1. ATP:D-glucose 6-phosphotransferase (rxn00216_c0), EC 2.7.1.1, 2.7.1.2
   D-Glucose + ATP -> H+ + ADP + D-glucose-6-phosphate  (cytosol)

2. alpha-D-Glucose 1-phosphate 1,6-phosphomutase (rxn00704_c0), EC 5.4.2.2, 2.7.5.1
   Glucose-1-phosphate <-> D-glucose-6-phosphate  (cytosol)

3. D-Ribose 1,5-phosphomutase (rxn00778_c0), EC 5.4.2.2, 2.7.5.1
   Ribose 1-phosphate <-> ribose-5-phosphate  (cytosol)

4. ATP:beta-D-glucose 6-phosphotransferase (rxn01169_c0), EC 2.7.1.1, 2.7.1.2
   ATP + beta-D-Glucose -> H+ + ADP + beta-D-Glucose 6-phosphate  (cytosol)

5. alpha-D-glucose 1,6-phosphomutase (rxn12204_c0), EC 5.4.2.2, 2.7.5.1
   Glucose-1-phosphate <-> beta-D-Glucose 6-phosphate  (cytosol)

6. alpha-D-Hexose 1-phosphate 1,6-phosphomutase (rxn02379_c0), EC 5.4.2.2, 2.7.5.1
   alpha-D-Hexose 1-phosphate <-> alpha-D-Hexose 6-phosphate  (cytosol)

7. D-Ribose 1,5-phosphomutase (rxn15115_c0), EC 5.4.2.2, 2.7.5.1
   Ribose 1-phosphate <-> alpha-D-Ribose 5-phosphate  (cytosol)

8. ATP:alpha-D-glucose 6-phosphotransferase (rxn15249_c0), EC 2.7.1.1, 2.7.1.2
   ATP + ALPHA-D-GLUCOSE -> H+ + ADP + 6-O-phosphonato-alpha-D-glucopyranose  (cytosol)